ecoli_k12-draft (kshitijtandon/fisabio-gapseq-workshop): glycolysis II (from fructose 6-phosphate)
Organism: an organism or community that the file does not name
39 reactions and 17 genes.

1. 2-phospho-D-glycerate hydro-lyase (phosphoenolpyruvate-forming), EC 4.2.1.11
   2-Phospho-D-glycerate <=> H2O + Phosphoenolpyruvate  (cytosol)
   Genes: NP_417259.1
   KEGG R00658; MetaNetX MNXR97932

2. ATP:pyruvate 2-O-phosphotransferase, EC 2.7.1.40
   H+ + ADP + Phosphoenolpyruvate => Pyruvate + ATP  (cytosol)
   Genes: NP_416191.1 or NP_416368.1
   KEGG R00200; MetaNetX MNXR103371

3. ATP:pyruvate,water phosphotransferase, EC 2.7.9.2
   H2O + Pyruvate + ATP => Phosphate + 3 H+ + AMP + Phosphoenolpyruvate  (cytosol)
   Genes: NP_416217.1
   KEGG R00199; MetaNetX MNXR103140

4. GTP:pyruvate 2-O-phosphotransferase, EC 2.7.1.40
   H+ + Phosphoenolpyruvate + GDP => Pyruvate + GTP  (cytosol)
   Genes: NP_416191.1 or NP_416368.1
   KEGG R00430; MetaNetX MNXR100460

5. CTP:pyruvate 2-O-phosphotransferase, EC 2.7.1.40
   H+ + Phosphoenolpyruvate + CDP => Pyruvate + CTP  (cytosol)
   Genes: NP_416191.1 or NP_416368.1
   KEGG R00572; MetaNetX MNXR103373

6. CTP:D-fructose-6-phosphate 1-phosphotransferase, EC 2.7.1.11
   CTP + D-fructose-6-phosphate => H+ + CDP + D-fructose-1,6-bisphosphate  (cytosol)
   Genes: NP_418351.1
   KEGG R00767; MetaNetX MNXR106674

7. D-Fructose-1,6-bisphosphate 1-phosphohydrolase, EC 3.1.3.11
   H2O + D-fructose-1,6-bisphosphate => Phosphate + D-fructose-6-phosphate  (cytosol)
   Genes: NP_417405.1 or NP_418360.1 or NP_418653.1
   KEGG R00762; MetaNetX MNXR106670

8. ATP:D-fructose-6-phosphate 1-phosphotransferase, EC 2.7.1.11
   ATP + D-fructose-6-phosphate => H+ + ADP + D-fructose-1,6-bisphosphate  (cytosol)
   Genes: NP_418351.1
   KEGG R00756; MetaNetX MNXR106666

9. D-fructose-1,6-bisphosphate D-glyceraldehyde-3-phosphate-lyase (glycerone-phosphate-forming), EC 4.1.2.13, 4.1.2.7
   D-fructose-1,6-bisphosphate <=> Glycerone-phosphate + Glyceraldehyde3-phosphate  (cytosol)
   Genes: NP_416600.4
   KEGG R01068; MetaNetX MNXR99459

10. D-glyceraldehyde-3-phosphate aldose-ketose-isomerase, EC 5.3.1.1
   Glyceraldehyde3-phosphate <=> Glycerone-phosphate  (cytosol)
   Genes: NP_418354.1
   KEGG R01015; MetaNetX MNXR104918

11. Sedoheptulose 1,7-bisphosphate D-glyceraldehyde-3-phosphate-lyase, EC 4.1.2.13, 4.1.2.7
   Sedoheptulose 1,7-bisphosphate <=> Glycerone-phosphate + D-Erythrose4-phosphate  (cytosol)
   Genes: NP_416600.4
   KEGG R01829; MetaNetX MNXR99461

12. D-Fructose 1-phosphate D-glyceraldehyde-3-phosphate-lyase, EC 4.1.2.13, 4.1.2.7
   D-fructose-1-phosphate <=> Glycerone-phosphate + D-Glyceraldehyde  (cytosol)
   Genes: NP_416600.4
   KEGG R02568; MetaNetX MNXR99460

13. beta-D-fructose-1,6-bisphosphate D-glyceraldehyde-3-phosphate-lyase (glycerone-phosphate-forming), EC 4.1.2.13, 4.1.2.7
   1,6-di-O-phosphonato-beta-D-fructofuranose <=> Glycerone-phosphate + Glyceraldehyde3-phosphate  (cytosol)
   Genes: NP_416600.4

14. D-Glyceraldehyde-3-phosphate:NAD+ oxidoreductase(phosphorylating), EC 1.2.1.12
   Phosphate + NAD + Glyceraldehyde3-phosphate <=> H+ + NADH + 1,3-Bisphospho-D-glycerate  (cytosol)
   Genes: NP_416293.1 or NP_417402.1
   KEGG R01061; MetaNetX MNXR100040

15. ATP:3-phospho-D-glycerate 1-phosphotransferase, EC 2.7.2.3
   ATP + 3-Phosphoglycerate <=> ADP + 1,3-Bisphospho-D-glycerate  (cytosol)
   Genes: NP_417401.1
   KEGG R01512; MetaNetX MNXR102538

16. UTP:D-fructose-6-phosphate 1-phosphotransferase, EC 2.7.1.11
   UTP + D-fructose-6-phosphate => H+ + UDP + D-fructose-1,6-bisphosphate  (cytosol)
   Genes: NP_418351.1
   KEGG R00769; MetaNetX MNXR106676

17. ITP:D-fructose-6-phosphate 1-phosphotransferase, EC 2.7.1.11
   ITP + D-fructose-6-phosphate => H+ + IDP + D-fructose-1,6-bisphosphate  (cytosol)
   Genes: NP_418351.1
   KEGG R00770; MetaNetX MNXR106677

18. ITP:pyruvate 2-O-phosphotransferase, EC 2.7.1.40
   H+ + Phosphoenolpyruvate + IDP => Pyruvate + ITP  (cytosol)
   Genes: NP_416191.1 or NP_416368.1
   KEGG R00724; MetaNetX MNXR103374

19. ITP:Sedoheptulose 7-phosphate 1-phosphotransferase, EC 2.7.1.11
   ITP + Sedoheptulose7-phosphate => H+ + IDP + Sedoheptulose 1,7-bisphosphate  (cytosol)
   Genes: NP_418351.1

20. ITP:D-Tagatose 6-phosphate 1-phosphotransferase, EC 2.7.1.11
   ITP + D-Tagatose 6-phosphate => H+ + IDP + D-Tagatose 1,6-biphosphate  (cytosol)
   Genes: NP_418351.1
   KEGG R03239; MetaNetX MNXR108041

21. ITP:D-fructose-6-phosphate 1-phosphotransferase, EC 2.7.1.11
   ITP + 6-O-phosphonato-beta-D-fructofuranose => H+ + IDP + 1,6-di-O-phosphonato-beta-D-fructofuranose  (cytosol)
   Genes: NP_418351.1

22. beta-D-Fructose 1,6-bisphosphate 1-phosphohydrolase, EC 3.1.3.11
   H2O + 1,6-di-O-phosphonato-beta-D-fructofuranose => Phosphate + 6-O-phosphonato-beta-D-fructofuranose  (cytosol)
   Genes: NP_417405.1 or NP_418360.1 or NP_418653.1

23. CTP:D-fructose-6-phosphate 1-phosphotransferase, EC 2.7.1.11
   CTP + 6-O-phosphonato-beta-D-fructofuranose => H+ + CDP + 1,6-di-O-phosphonato-beta-D-fructofuranose  (cytosol)
   Genes: NP_418351.1

24. Fructose-bisphosphatase, EC 3.1.3.11
   H2O + 1,6-di-O-phosphonato-beta-D-fructofuranose => Phosphate + D-fructose-6-phosphate  (cytosol)
   Genes: NP_417405.1 or NP_418360.1 or NP_418653.1

25. UTP:D-fructose-6-phosphate 1-phosphotransferase, EC 2.7.1.11
   UTP + 6-O-phosphonato-beta-D-fructofuranose => H+ + UDP + 1,6-di-O-phosphonato-beta-D-fructofuranose  (cytosol)
   Genes: NP_418351.1

26. ATP:D-fructose-6-phosphate 1-phosphotransferase, EC 2.7.1.11
   ATP + 6-O-phosphonato-beta-D-fructofuranose => H+ + ADP + 1,6-di-O-phosphonato-beta-D-fructofuranose  (cytosol)
   Genes: NP_418351.1

27. CTP:Sedoheptulose 7-phosphate 1-phosphotransferase, EC 2.7.1.11
   CTP + Sedoheptulose7-phosphate => H+ + CDP + Sedoheptulose 1,7-bisphosphate  (cytosol)
   Genes: NP_418351.1

28. CTP:D-Tagatose 6-phosphate 1-phosphotransferase, EC 2.7.1.11
   CTP + D-Tagatose 6-phosphate => H+ + CDP + D-Tagatose 1,6-biphosphate  (cytosol)
   Genes: NP_418351.1
   KEGG R03237; MetaNetX MNXR108039

29. UTP:pyruvate 2-O-phosphotransferase, EC 2.7.1.40
   H+ + UDP + Phosphoenolpyruvate => Pyruvate + UTP  (cytosol)
   Genes: NP_416191.1 or NP_416368.1
   KEGG R00659; MetaNetX MNXR103372

30. UTP:Sedoheptulose 7-phosphate 1-phosphotransferase, EC 2.7.1.11
   UTP + Sedoheptulose7-phosphate => H+ + UDP + Sedoheptulose 1,7-bisphosphate  (cytosol)
   Genes: NP_418351.1

31. UTP:D-Tagatose 6-phosphate 1-phosphotransferase, EC 2.7.1.11
   UTP + D-Tagatose 6-phosphate => H+ + UDP + D-Tagatose 1,6-biphosphate  (cytosol)
   Genes: NP_418351.1
   KEGG R03238; MetaNetX MNXR108040

32. dATP:pyruvate 2-O-phosphotransferase, EC 2.7.1.40
   H+ + Phosphoenolpyruvate + dADP => Pyruvate + dATP  (cytosol)
   Genes: NP_416191.1 or NP_416368.1
   KEGG R01138; MetaNetX MNXR97145

33. dGTP:pyruvate 2-O-phosphotransferase, EC 2.7.1.40
   H+ + Phosphoenolpyruvate + dGDP => Pyruvate + dGTP  (cytosol)
   Genes: NP_416191.1 or NP_416368.1
   KEGG R01858; MetaNetX MNXR95613

34. NTP:pyruvate O2-phosphotransferase, EC 2.7.1.40
   H+ + Phosphoenolpyruvate + NDP => Pyruvate + NTP  (cytosol)
   Genes: NP_416191.1 or NP_416368.1
   KEGG R02320; MetaNetX MNXR107441

35. 2,3-bisphospho-D-glycerate 2-phosphohydrolase, EC 5.4.2.11, 3.1.3.13
   H2O + DPG => Phosphate + 2 H+ + 3-Phosphoglycerate  (cytosol)
   Genes: NP_415276.1

36. 2-Phospho-D-glycerate 2,3-phosphomutase, EC 5.4.2.12
   2-Phospho-D-glycerate <=> 3-Phosphoglycerate  (cytosol)
   Genes: NP_415276.1 or NP_418069.1
   KEGG R01518; MetaNetX MNXR102547

37. ATP:Sedoheptulose 7-phosphate 1-phosphotransferase, EC 2.7.1.11
   ATP + Sedoheptulose7-phosphate => H+ + ADP + Sedoheptulose 1,7-bisphosphate  (cytosol)
   Genes: NP_418351.1
   KEGG R01843; MetaNetX MNXR102510

38. ATP:D-tagatose-6-phosphate 1-phosphotransferase, EC 2.7.1.11
   ATP + D-Tagatose 6-phosphate => H+ + ADP + D-Tagatose 1,6-biphosphate  (cytosol)
   Genes: NP_416237.3 or NP_416673.1 or NP_418351.1
   KEGG R03236; MetaNetX MNXR102509

39. 3-Phospho-D-erythronate hydro-lyase, EC 4.2.1.11
   3-Phospho-D-erythronate <=> H2O + Phosphoenol-4-deoxy-3-tetrulosonate  (cytosol)
   Genes: NP_417259.1
   KEGG R04206; MetaNetX MNXR108733

Genes: NP_416217.1, NP_416191.1, NP_416368.1, NP_417259.1, NP_418351.1, NP_417405.1, NP_418360.1, NP_418653.1, NP_418354.1, NP_416293.1, NP_417402.1, NP_416600.4, NP_417401.1, NP_415276.1, NP_418069.1, NP_416237.3, NP_416673.1